Path2Models BMID000000140823: Betalain biosynthesis
Organism: Hyperthermus butylicus (strain DSM 5456 / JCM 9403)
1 reaction and 1 gene.
The model assigns no subsystems; reactions are grouped by the KEGG pathway of their KEGG reaction, so a group may be only a fragment of its pathway. Arrows are two-way because the pipeline did not curate directions.

1. 3,4-Dihydroxy-L-phenylalanine carboxy-lyase (MNXR159_i), EC 4.1.1.25, 4.1.1.28
   H(+) + L-dopa zwitterion <-> CO(2) + dopamine  (intracellular)
   Genes: HBUT_RS01170
   KEGG R02080